One subsystem of 357244.4 (emmamglass/PATHGENN), a genome-scale metabolic model of Orientia tsutsugamushi str. Boryong: 48 reactions.
The model file names no subsystems; reactions are grouped by the subsystem or pathway that their identifiers have in BiGG, VMH, KEGG or MetaCyc, so a group may be only a fragment of its pathway.

1. Cotransport of L-histidine and H+
   2 H+ [extracellular] + 2 L-Histidine [extracellular] <=> 2 L-Histidine [cytosol] + 2 H+ [cytosol]

2. Nitrogen exchange, diffusion
   N2 [extracellular] <=> N2 [cytosol]

3. deoxyadenosine transport via diffusion (extracellular to periplasm)
   Deoxyadenosine [extracellular] <=> Deoxyadenosine [cytosol]

4. transport of gluconate [extraorganism-cytosol](passive)
   GLCN [extracellular] <=> GLCN [cytosol]

5. gluconate permease
   PQQH2 [extracellular] + GLCN [extracellular] <=> Pyrroloquinoline-quinone [cytosol] + 2 H+ [cytosol] + GLCN [cytosol]

6. L-Valine Transport In Via Sodium Symport
   Na+ [extracellular] + L-Valine [extracellular] <=> Na+ [cytosol] + L-Valine [cytosol]

7. Abc-Type Manganese Permease Complex, EC 3.6.3.35, 3.A.1.15.-, 7.2.2.c
   Mn2+ [extracellular] + H2O [extracellular] + ATP [cytosol] <=> Mn2+ [cytosol] + ADP [cytosol] + Phosphate [cytosol] + H+ [cytosol]

8. Light_rxn_2
   3 Phosphate [extracellular] + 3 ADP [cytosol] + 14 H+ [extracellular] <=> 3 H2O [cytosol] + 3 ATP [cytosol] + 11 H+ [cytosol]

9. Riboflavin permease
   Riboflavin [extracellular] <=> Riboflavin [cytosol]

10. Mg2+-Importing Atpase, EC 3.6.3.2, 7.2.2.m
   H2O [extracellular] + ATP [cytosol] + Mg [extracellular] => ADP [cytosol] + Phosphate [cytosol] + H+ [cytosol] + Mg [cytosol]

11. deoxyuridine transport via diffusion (extracellular to periplasm)
   Deoxyuridine [extracellular] <=> Deoxyuridine [cytosol]

12. nitrite Reductase (Ubiquinole-8, periplasm)
   Nitrite [extracellular] + 3 Ubiquinol-8 [extracellular] + H+ [extracellular] => 2 H2O [cytosol] + NH3 [cytosol] + 3 Ubiquinone-8 [cytosol]

13. Nonpolar-Amino-Acid-Transporting Atpase, EC 3.6.3.22
   L-Tryptophan [extracellular] + H2O [extracellular] + ATP [cytosol] => ADP [cytosol] + Phosphate [cytosol] + L-Tryptophan [cytosol] + H+ [cytosol]

14. Cotransport of L-alanine and H+
   2 L-Alanine [extracellular] + 2 H+ [extracellular] <=> 2 L-Alanine [cytosol] + 2 H+ [cytosol]

15. Light_rxn_1
   2 NADPH [cytosol] + O2 [cytosol] + 14 H+ [cytosol] => 2 H2O [extracellular] + 2 NADP [cytosol] + 12 H+ [extracellular]

16. Atp Phosphohydrolase (Polar-Amino-Acid-Importing), EC 3.6.3.21
   L-Threonine [extracellular] + H2O [extracellular] + ATP [cytosol] => ADP [cytosol] + Phosphate [cytosol] + H+ [cytosol] + L-Threonine [cytosol]

17. L-threonine  via sodium symport (periplasm)
   L-Threonine [extracellular] + Na+ [extracellular] <=> L-Threonine [cytosol] + Na+ [cytosol]

18. Monosaccharide-Transporting Atpase, EC 3.6.3.17
   D-Ribose [extracellular] + H2O [extracellular] + ATP [cytosol] => ADP [cytosol] + Phosphate [cytosol] + H+ [cytosol] + D-Ribose [cytosol]

19. Fructose transport via PEP:Pyr PTS (f6p generating) (periplasm)
   Phosphoenolpyruvate [cytosol] + D-Fructose [extracellular] => Pyruvate [cytosol] + D-fructose-6-phosphate [cytosol]

20. Oxaloacetate Decarboxylase (na pump)
   Oxaloacetate [extracellular] + H+ [extracellular] + 2 Na+ [extracellular] <=> CO2 [cytosol] + Pyruvate [cytosol] + 2 Na+ [cytosol]

21. Thiamine Transport Via Abc System, EC 7.6.2.p
   Thiamin [extracellular] + H2O [extracellular] + ATP [cytosol] => ADP [cytosol] + Phosphate [cytosol] + H+ [cytosol] + Thiamin [cytosol]

22. Folate Transport (Plasma Membrane)
   Folate [extracellular] <=> Folate [cytosol]

23. Biotin ABC transporter
   BIOT [extracellular] + H2O [extracellular] + ATP [cytosol] => ADP [cytosol] + Phosphate [cytosol] + H+ [cytosol] + BIOT [cytosol]

24. oxaloacetate transport, mitochondrial
   Oxaloacetate [extracellular] + H+ [extracellular] <=> Oxaloacetate [cytosol] + H+ [cytosol]

25. guanosine transport via diffusion (extracellular to periplasm)
   Guanosine [extracellular] <=> Guanosine [cytosol]

26. Cotransport of L-cysteine and H+
   2 L-Cysteine [extracellular] + 2 H+ [extracellular] <=> 2 H+ [cytosol] + 2 L-Cysteine [cytosol]

27. Cotransport of L-leucine and H+
   2 H+ [extracellular] + 2 L-Leucine [extracellular] <=> 2 H+ [cytosol] + 2 L-Leucine [cytosol]

28. L-asparagine transport via ABC system (periplasm), EC 3.6.3.21
   H2O [extracellular] + ATP [cytosol] + L-Asparagine [extracellular] => ADP [cytosol] + Phosphate [cytosol] + H+ [cytosol] + L-Asparagine [cytosol]

29. Nicotinamide Transport
   Nicotinamide [extracellular] <=> Nicotinamide [cytosol]

30. Cotransport of L-phenylalanine and H+
   2 L-Phenylalanine [extracellular] + 2 H+ [extracellular] <=> 2 L-Phenylalanine [cytosol] + 2 H+ [cytosol]

31. ATP phosphohydrolase (polar-amino-acid-importing), EC 3.6.3.21
   L-Tyrosine [extracellular] + H2O [extracellular] + ATP [cytosol] => ADP [cytosol] + Phosphate [cytosol] + H+ [cytosol] + L-Tyrosine [cytosol]

32. Vitamin B6 Transport (Plasma Membrane)
   Pyridoxol [extracellular] <=> Pyridoxol [cytosol]

33. Chloride/Proton Antiport
   2 Cl- [extracellular] + H+ [extracellular] <=> H+ [cytosol] + 2 Cl- [cytosol]

34. Cotransport of L-methionine and H+
   2 L-Methionine [extracellular] + 2 H+ [extracellular] <=> 2 L-Methionine [cytosol] + 2 H+ [cytosol]

35. cobalt (Co+2) transport via diffusion (extracellular to periplasm)
   Co2+ [extracellular] <=> Co2+ [cytosol]

36. TRANS-RXN-227.cm
   Citrulline [extracellular] <=> Citrulline [cytosol]

37. -
   L-Glutamate [extracellular] + L-Proline [extracellular] <=> L-Glutamate [cytosol] + L-Proline [cytosol]

38. aspartate-glutamate peroxisomal shuttle
   L-Glutamate [extracellular] + L-Aspartate [extracellular] <=> L-Glutamate [cytosol] + L-Aspartate [cytosol]

39. 3-Oxalomalate transport via proton symport
   3-Oxalomalate [extracellular] + 3 H+ [extracellular] <=> 3 H+ [cytosol] + 3-Oxalomalate [cytosol]

40. Pantothenate sodium symporter (periplasm)
   PAN [extracellular] + Na+ [extracellular] <=> PAN [cytosol] + Na+ [cytosol]

41. calcium efflux  via ABC system, EC 3.6.3.-, 3.6.3.8, 7.2.2.h
   H2O [extracellular] + ATP [cytosol] + Ca2+ [extracellular] <=> ADP [cytosol] + Phosphate [cytosol] + Ca2+ [cytosol] + H+ [cytosol]

42. Tetrathionate Reductase
   Tetrathionate [extracellular] + Ubiquinol-8 [extracellular] <=> 2 H2S2O3 [cytosol] + Ubiquinone-8 [cytosol]

43. Cotransport of L-glycine and H+
   2 Glycine [extracellular] + 2 H+ [extracellular] <=> 2 Glycine [cytosol] + 2 H+ [cytosol]

44. D-glucose transport via PEP:Pyr PTS (periplasm)
   D-Glucose [extracellular] + Phosphoenolpyruvate [cytosol] => Pyruvate [cytosol] + D-glucose-6-phosphate [cytosol]

45. Cotransport of L-serine and H+
   2 L-Serine [extracellular] + 2 H+ [extracellular] <=> 2 L-Serine [cytosol] + 2 H+ [cytosol]

46. sodium independent glutamine/arginine exchange
   L-Arginine [extracellular] + L-Glutamine [extracellular] <=> L-Arginine [cytosol] + L-Glutamine [cytosol]

47. Nonpolar-Amino-Acid-Transporting Atpase, EC 3.6.3.22
   L-Isoleucine [extracellular] + H2O [extracellular] + ATP [cytosol] => ADP [cytosol] + Phosphate [cytosol] + H+ [cytosol] + L-Isoleucine [cytosol]

48. L-Lysine Transport Out Via Proton Antiport Reversible
   L-Lysine [extracellular] + H+ [extracellular] <=> L-Lysine [cytosol] + H+ [cytosol]

Subsystem: Transport